Cysteine and methionine metabolism in Staphylococcus hominis
Subsystem of 1290.137 (emmamglass/ProbioticsAndWomensHealth), a genome-scale metabolic model of Staphylococcus hominis. It holds 25 reactions and 28 genes.
The model file names no subsystems; reactions are grouped by the subsystem or pathway that their identifiers have in BiGG, VMH, KEGG or MetaCyc, so a group may be only a fragment of its pathway.
Identifiers like mol:YLM1_0680 are KEGG genes, often of other species, which seem to stand in for this genome's matching genes.

- Succinyl-CoA + L-Homoserine => O-Succinyl-L-homoserine + CoA in the cytosol. Homoserine O-Succinyltransferase (EC 2.3.1.46), encoded by mol:YLM1_0680 or shom:EGX58_04425.
- H2O + O-Succinyl-L-homoserine => NH3 + Succinate + H+ + 2-Oxobutyrate in the cytosol. METBALT-RXN (EC 2.5.1.48, 4.3.1.-), encoded by shom:EGX58_04260.
- L-Cysteine + O-Succinyl-L-homoserine => Succinate + H+ + (2R)-2-azaniumyl-4-{[(2R)-2-azaniumyl-2-carboxylatoethyl]sulfanyl}butanoate in the cytosol. O-Succinylhomoserine (Thiol)-Lyase (EC 2.5.1.48, 4.2.99.9), encoded by shom:EGX58_04260.
- (2R)-2-azaniumyl-4-{[(2R)-2-azaniumyl-2-carboxylatoethyl]sulfanyl}butanoate + H2O => NH3 + Pyruvate + Homocysteine in the cytosol. Beta-cystathionase (EC 4.4.1.8), encoded by tta:Theth_1508 or shom:EGX58_04265 or shom:EGX58_04995.
- L-Cystine + H2O <=> Thiocysteine + NH3 + Pyruvate in the cytosol. L-Cystine L-Cysteine-Lyase (Deaminating) (EC 4.4.1.1, 4.4.1.8), encoded by tta:Theth_1508 or shom:EGX58_04080 or shom:EGX58_04265 or shom:EGX58_04995.
- Homocysteine + 5-Methyltetrahydropteroyltri-L-glutamate => L-Methionine + Tetrahydropteroyltri-L-glutamate in the cytosol. 5-Methyltetrahydropteroyltriglutamate---Homocysteine S-Methyltransferase (EC 2.1.1.14), encoded by shom:EGX58_02900 or shom:EGX58_04275.
- H2O + L-Methionine + trdox <=> L-Methionine S-oxide + trdrd in the cytosol. L-methionine:oxidized-thioredoxin S-oxidoreductase (EC 1.8.4.13, 1.8.4.14), encoded by shom:EGX58_09495.
- 5-Methyltetrahydrofolate + Homocysteine <=> L-Methionine + Tetrahydrofolate in the cytosol. 5-Methyltetrahydrofolate:L-homocysteine S-methyltransferase (EC 2.1.1.13), encoded by sagr:SAIL_20510 or daa:AKL17_2636.
- H2O + ATP + L-Methionine => Phosphate + PPi + S-Adenosyl-L-methionine + H+ in the cytosol. Methionine Adenosyltransferase (EC 2.5.1.6), encoded by shom:EGX58_09195.
- DNA cytosine + S-Adenosyl-L-methionine <=> DNA 5-methylcytosine + S-Adenosyl-homocysteine + H+ in the cytosol. DNA (cytosine-5-)-methyltransferase (EC 2.1.1.37), encoded by ank:AnaeK_3948.
- H2O + S-Adenosyl-homocysteine <=> S-Ribosylhomocysteine + Adenine in the cytosol. S-Adenosyl-L-homocysteine homocysteinylribohydrolase (EC 3.2.2.9), encoded by shom:EGX58_10010.
- 5-Methylthioadenosine + H2O <=> 5-Methylthio-D-ribose + Adenine in the cytosol. 5'-methylthioadenosine nucleosidase (EC 3.2.2.16, 3.2.2.9), encoded by shom:EGX58_10010.
- S-Ribosylhomocysteine => N-(3-Oxododecanoyl)homoserine lactone + Homocysteine in the cytosol. S-(5-deoxy-D-ribos-5-yl)-L-homocysteine homocysteine-lyase[(4S)-4,5-dihydroxypentan-2,3-dione-forming] (EC 4.4.1.21), encoded by shom:EGX58_07955.
- 4-methylthio 2-oxobutyrate + L-Glutamate <=> 2-Oxoglutarate + L-Methionine in the cytosol. 2-keto-4-methylthiobutyrate transamination (EC 2.6.1.5, 2.6.1.57), encoded by mdv:C5Q96_00430 or shom:EGX58_06070.
- L-Cysteate + 2-Oxoglutarate <=> 3-Sulfopyruvate + L-Glutamate in the cytosol. L-Cysteate:2-oxoglutarate aminotransferase (EC 2.6.1.1), encoded by tphg:FUT81_09625.
- 3-Sulfinoalanine + 2-Oxoglutarate <=> 3-Sulfinopyruvate + L-Glutamate in the cytosol. 3-Sulfino-L-Alanine:2-Oxoglutarate Aminotransferase (EC 2.6.1.1), encoded by tphg:FUT81_09625.
- L-Glutamate + Mercaptopyruvate <=> 2-Oxoglutarate + L-Cysteine in the cytosol. CGT (EC 2.6.1.1, 2.6.1.3), encoded by tphg:FUT81_09625.
- L-Cysteine + H2O => NH3 + H2S + Pyruvate + H+ in the cytosol. L-Cysteine Hydrogen-Sulfide-Lyase (Deaminating; Pyruvate-Forming) (EC 4.1.99.1, 4.4.1.1, 4.4.1.28), encoded by tta:Theth_1508 or shom:EGX58_04080 or shom:EGX58_04265 or shom:EGX58_04995.
- H2S + O-Acetyl-L-homoserine => Acetate + Homocysteine in the cytosol. O-Acetyl-L-Homoserine:Hydrogen Sulfide S-(3-Amino-3-Carboxypropyl)Transferase (EC 2.5.1.49, 4.2.99.10), encoded by gfe:Gferi_06120.
- H2S + O-Acetyl-L-serine => Acetate + L-Cysteine in the cytosol. Cysteine Synthase (EC 2.5.1.47, 2.5.1.65), encoded by whe:EFA59_01955 or sha:SH2497.
- L-Cysteine + O-Acetyl-L-homoserine => Acetate + H+ + Cystathionine in the cytosol. O-Acetyl-L-Homoserine Succinate-Lyase (Adding Cysteine) (EC 2.5.1.48), encoded by shom:EGX58_04260.
- Acetyl-CoA + L-Homoserine => O-Acetyl-L-homoserine + CoA in the cytosol. Acetyl-CoA:L-homoserine O-acetyltransferase (EC 2.3.1.31), encoded by mol:YLM1_0680 or shom:EGX58_04425.
- L-Serine + Acetyl-CoA <=> O-Acetyl-L-serine + CoA in the cytosol. Serine Acetyltransferase (EC 2.3.1.30), encoded by pru:PRU_2687 or shom:EGX58_03640 or mem:Memar_0453.
- L-Serine <=> Dehydroalanine + H2O in the cytosol. L-Serine hydro-lyase (deaminating) (EC 4.3.1.17), encoded by shom:EGX58_06265 or shom:EGX58_06260.
- 3-Mercaptolactate + NAD <=> Mercaptopyruvate + NADH + H+ in the cytosol. 3-Mercaptolactate:NAD+ oxidoreductase (EC 1.1.1.27), encoded by shom:EGX58_06210.